Phosphotransferase system (PTS) - Shewanella baltica OS678
KEGG pathway sbt02060
Organism: Shewanella baltica OS678 (Prokaryotes > Bacteria > other Gammaproteobacteria > Shewanella)
The steps and any description are KEGG's general ones. This genome's genes are matched to them by orthology.
Class: Environmental Information Processing > Membrane transport

The phosphoenolpyruvate (PEP)-dependent phosphotransferase system (PTS) is a major mechanism used by bacteria for uptake of carbohydrates, particularly hexoses, hexitols, and disaccharides, where the source of energy is from PEP. The PTS consists of two general components, enzyme I (EI) and histidine phosphocarrier protein (HPr), and of membrane-bound sugar specific permeases (enzymes II). Each enzyme II (EII) complex consists of one or two hydrophobic integral membrane domains (domains C and D) and two hydrophilic domains (domains A and B). EII complexes may exist as distinct proteins or as a single multidomain protein. The PTS catalyzes the uptake of carbohydrates and their conversion into their respective phosphoesters during transport. There are four successive phosphoryl transfers in the PTS. Initial autophosphorylation of EI, using PEP as a substrate, is followed by transfer of the phosphoryl group from EI to HPr. EIIA catalyzes the self-phosphoryl transfer from HPr after which the phosphoryl group is transferred to histidine or cysteine residues of EIIB. The sugar is transported through the membrane-bound EIIC and is phosphorylated by the appropriate sugar-specific EIIB.

Interactions and regulation (reference wiring, genes placed by orthology)
Key: -> activation, -| inhibition, => induced expression, =| repressed expression, --- binding, -+- dissociation, ..> indirect effect, -/- lost interaction, ... state change.
Sbal678_2466 [ptsI] -> Sbal678_2465 [ptsH] (phosphorylation)
Sbal678_2465 [ptsH] -> the complex of Sbal678_2467 [crr] + Sbal678_1511 [ptsG]; Sbal678_2467 [crr] (phosphorylation)
The complex of Sbal678_2467 [crr] + Sbal678_1511 [ptsG] is linked to D-Glucose 6-phosphate (relation type not given)
Sbal678_2467 [crr] is linked to Maltose 6'-phosphate/D-Glucose 6-phosphate (relation type not given)
Sbal678_2467 [crr] is linked to Arbutin 6-phosphate/Salicin 6-phosphate/6-Phospho-beta-D-glucosyl-(1,4)-D-glucose (relation type not given)
Sbal678_2467 [crr] is linked to N-Acetylmuramic acid 6-phosphate (relation type not given)
Sbal678_2467 [crr] is linked to alpha,alpha'-Trehalose 6-phosphate (relation type not given)
D-Glucose is linked to the complex of Sbal678_2467 [crr] + Sbal678_1511 [ptsG] (relation type not given)
Maltose/D-Glucose is linked to Sbal678_2467 [crr] (relation type not given)
Sbal678_1292 [ptsP] -> Sbal678_0730 [ptsO] (phosphorylation)
Sbal678_0730 [ptsO] -> Sbal678_0732 [ptsN] (phosphorylation)
Arbutin/Salicin/Cellobiose is linked to Sbal678_2467 [crr] (relation type not given)
Nitrogen is linked to Sbal678_0732 [ptsN] (relation type not given)
alpha,alpha-Trehalose is linked to Sbal678_2467 [crr] (relation type not given)
N-Acetylmuramate is linked to Sbal678_2467 [crr] (relation type not given)

Genes
Sbal678_2466: phosphoenolpyruvate-protein phosphotransferase [K08483; EC 2.7.3.9]
Sbal678_2465: Phosphotransferase system, phosphocarrier protein HPr [K02784]
Sbal678_2467: PTS system, glucose subfamily, IIA subunit [K02777; EC 2.7.1.-]
Sbal678_1511: PTS system, glucose-like IIB subunint [K02779; EC 2.7.1.199]
Sbal678_1292: PTSINtr with GAF domain, PtsP [K08484; EC 2.7.3.9]
Sbal678_0730: Phosphotransferase system, phosphocarrier protein HPr [K08485]
Sbal678_0732: PTS IIA-like nitrogen-regulatory protein PtsN [K02806; EC 2.7.1.-]

Compounds on the reference map, across all species
Pyruvate; D-Glucose; Ascorbate; Phosphoenolpyruvate; Sucrose; D-Glucose 6-phosphate; D-Fructose; N-Acetyl-D-glucosamine; D-Mannose; Cellobiose; Maltose; Lactose; D-Mannose 6-phosphate; D-Glucosamine; D-Glucosamine 6-phosphate; N-Acetyl-D-glucosamine 6-phosphate; Mannitol; D-Mannitol 1-phosphate; alpha,alpha'-Trehalose 6-phosphate; Nitrogen; D-Sorbitol; beta-D-Glucoside; alpha,alpha-Trehalose; D-Fructose 1-phosphate; Sorbitol 6-phosphate; N-Acetyl-D-galactosamine; Phospho-beta-D-glucoside; Salicin; Sorbose; Galactitol; D-Galactosamine; N-Acetylmuramate; Sorbose 1-phosphate; Lactose 6'-phosphate; Maltose 6-phosphate; Arbutin; Arbutin 6-phosphate; Salicin 6-phosphate; Galactitol 1-phosphate; N-Acetyl-D-galactosamine 6-phosphate; D-Galactosamine 6-phosphate; 2-O-(alpha-D-Mannosyl)-D-glycerate; L-Ascorbate 6-phosphate; Sucrose 6-phosphate; N-Acetylmuramic acid 6-phosphate; 2-O-(6-Phospho-alpha-mannosyl)-D-glycerate
